Integrated stress response (ISR) signaling pathway - Virgibacillus sp. MSP4-1
KEGG pathway vim04156
Organism: Virgibacillus sp. MSP4-1 (Prokaryotes > Bacteria > Bacilli > Virgibacillus)
The steps and any description are KEGG's general ones. This genome's genes are matched to them by orthology.
Class: Cellular Processes > Cell growth and death

Genes:
  htpG (GWK91_05205): molecular chaperone HtpG [K04079]
  GWK91_07350: tRNA-Ile [K14230]
  GWK91_07360: tRNA-Met [K14230]
  GWK91_13515: tRNA-Met [K14230]
  GWK91_14975: tRNA-Met [K14230]
  GWK91_16145: tRNA-Met [K14230]
  dnaK (GWK91_07585): molecular chaperone DnaK [K04043]
  groL (GWK91_15040): chaperonin GroEL [K04077; EC 5.6.1.7]
